SRR9222462.asm1 (Gibbons-Lab/2021_microbiome_course_data): Sulfur metabolism
Organism: an organism or community that the file does not name
3 reactions and 1 gene.
The model file names no subsystems; reactions are grouped by the subsystem or pathway that their identifiers have in BiGG, VMH, KEGG or MetaCyc, so a group may be only a fragment of its pathway.

reaction | equation | compartment | EC | gene rule | PMID
APSR: Adenosine 5'-phosphosulfate reductase; | Adenosine 5'-phosphosulfate + Reduced thioredoxin -> AMP + 2 H+ + Sulfite + Oxidized thioredoxin | cytosol | 1.8.4.10 | k141_64_84 | -
TSULR3e: Thiosulfate Reductase | Oxidized glutathione + Hydrogen sulfide + Sulfite -> 2 Reduced glutathione + Thiosulfate | cytosol | 2.8.1.3 | - | -
PAPSSH | 2 H+ + Adenosine 3',5'-bisphosphate + Sulfate <-> H2O + 3'-Phosphoadenylyl sulfate | cytosol | 3.6.2.2 | - | -